Propanoate metabolism in Shewanella oneidensis MR-1
Subsystem of Luo2022 - iLJ1162-genome-scale metabolic network Shewanella oneidensis MR-1 (matthew169169/aivc), a genome-scale metabolic model of Shewanella oneidensis MR-1. It holds 14 reactions and 14 genes.
The model file names no subsystems; reactions are grouped by the subsystem or pathway that their identifiers have in BiGG, VMH, KEGG or MetaCyc, so a group may be only a fragment of its pathway.

1. 2S 3R 3 hydroxybutane 1 2 3 tricarboxylate pyruvate lyase succinate forming, EC 4.1.3.30
   Methylisocitrate <-> Pyruvate + Succinate  (cytosol)
   Genes: SO_0345
   Rhea 16812; KEGG R00409; MetaNetX MNXR101415

2. (S)-2-Methyl-3-oxopropanoyl-CoA:pyruvate carboxyltransferase, EC 2.1.3.1
   Pyruvate + D-methylmalonyl-CoA <-> Oxaloacetate + Propionyl-CoA  (cytosol)
   Genes: SO_1896
   KEGG R00930

3. propanoyl CoA oxaloacetate C propanoyltransferase thioester hydrolysing 1 carboxyethyl forming, EC 2.3.3.5
   H2O + Oxaloacetate + Propionyl-CoA -> CoA + H+ + 2-Methylcitrate  (cytosol)
   Genes: SO_0344 or SO_1483
   Rhea 23783; KEGG R00931; MetaNetX MNXR101417

4. 2-Hydroxybutane-1,2,3-tricarboxylate hydro-lyase, EC 4.2.1.79
   2-Methylcitrate <-> H2O + cis-2-Methylaconitate  (cytosol)
   Genes: SO_0343
   Rhea 17728; KEGG R04424; MetaNetX MNXR101413

5. (2S,3R)-3-Hydroxybutane-1,2,3-tricarboxylate hydro-lyase, EC 4.2.1.99
   Methylisocitrate <-> H2O + cis-2-Methylaconitate  (cytosol)
   Genes: SO_0432
   Rhea 17944; KEGG R04425; MetaNetX MNXR101580

6. propanoyl CoA formate C propanoyltransferase, EC 2.3.1.54
   CoA + 2-Oxobutyrate <-> Formate + Propionyl-CoA  (cytosol)
   Genes: SO_2912
   Rhea 28057; KEGG R06987; MetaNetX MNXR102135

7. propanoyl CoA phosphate propanoyltransferase, EC 2.3.1.8
   Phosphate + Propionyl-CoA <-> CoA + Propionyl phosphate  (cytosol)
   Genes: SO_2916
   Rhea 28049; KEGG R00921; MetaNetX MNXR102416

8. 3 oxopropanoate NADP plus oxidoreductase CoA malonylating, EC 1.2.1.-, 1.2.1.18, 1.2.1.75
   NADP + CoA + 3-Oxopropanoate <-> NADPH + H+ + Malonyl-CoA  (cytosol)
   Genes: SO_1678
   KEGG R00740

9. ATP propanoate adenylyltransferase, EC 6.2.1.1, 6.2.1.17
   PPi + Propionyladenylate -> ATP + Propionate  (cytosol)
   Genes: SO_2743
   KEGG R01354

10. Propanoate:CoA ligase (ADP-forming), EC 6.2.1.13
   ATP + CoA + Propionate -> ADP + Phosphate + Propionyl-CoA  (cytosol)
   Genes: SO_2743 and unknown gene
   KEGG R00920

11. ATP propanoate phosphotransferase, EC 2.7.2.1, 2.7.2.15
   ATP + Propionate -> ADP + Propionyl phosphate  (cytosol)
   Genes: SO_2915
   KEGG R01353

12. Propionyladenylate CoA propionyltransferase, EC 6.2.1.1, 6.2.1.17
   CoA + Propionyladenylate -> AMP + H+ + Propionyl-CoA  (cytosol)
   Genes: SO_1900 or SO_2743
   KEGG R00926

13. Acetoacetyl-CoA:acetate CoA-transferase, EC 2.8.3.9
   Acetyl-CoA + Acetoacetate -> Acetate + Acetoacetyl-CoA  (cytosol)
   Genes: SO_1891 and SO_1892
   Rhea 27809; KEGG R01359; MetaNetX MNXR95193

14. 2-Hydroxybutyrate:NAD+ oxidoreductase, EC 1.1.1.27
   NAD + 2-Hydroxybutyrate <-> NADH + H+ + 2-Oxobutyrate  (cytosol)
   Rhea 36374; KEGG R01000; MetaNetX MNXR139020

Genes: SO_1896, SO_0344, SO_1483, SO_0345, SO_2912, SO_1678, SO_2916, SO_2743, SO_1900, SO_1891, SO_1892, SO_0343, SO_2915, SO_0432